blankName (saracardoso/Metabolic_Models): Transport reactions (part 12 of 20)
Organism: Homo sapiens
4034 reactions and 586 genes.

2246. MAR05450
   glucose [extracellular] + Na+ [extracellular] → glucose [cytosol] + Na+ [cytosol]
   Genes: SLC5A9 or SLC5A2 or SLC5A12 or SLC5A10 or SLC5A11
   Evidence: PMID 12748858 Closed in the default model.

2247. MAR07675
   glucose [cytosol] ⇌ glucose [Golgi apparatus]
   Genes: SLC2A1

2248. MAR05027
   glucose [cytosol] ⇌ glucose [endoplasmic reticulum]
   Genes: SLC2A1
   Evidence: PMID 11780753, 11780754, 11882499, 16314530, 16669350, 9770484

2249. Glucose Transport via Membrane Vesicle, EC 3.2.1.31
   glucose [endoplasmic reticulum] → glucose [extracellular]
   Evidence: PMID 11882499 Closed in the default model.

2250. MAR08884
   glucose [extracellular] + 2 Na+ [extracellular] → glucose [cytosol] + 2 Na+ [cytosol]
   Genes: SLC5A1 Closed in the default model.

2251. Transport of D-Glucose  via Proton Symport, EC 3.2.1.50
   glucose [extracellular] + 2 H+ [extracellular] ⇌ glucose [cytosol] + 2 H+ [cytosol]
   Genes: SLC5A1
   Evidence: PMID 11024018, 11034615, 12748858, 2490366, 8063771

2252. Transport of D-Glucose from Extracellular Space to Cytosol of Mucosal Cells in Small Intestine
   ATP [cytosol] + glucose [extracellular] + H2O [cytosol] + 2 Na+ [extracellular] → ADP [cytosol] + glucose [cytosol] + H+ [cytosol] + 2 Na+ [cytosol] + Pi [cytosol]
   Genes: SLC5A1
   Evidence: PMID 20522896, 14642859 Closed in the default model.

2253. MAR08908
   H+ [cytosol] + L-iduronic acid [cytosol] ⇌ H+ [lysosome] + L-iduronic acid [lysosome]
   Genes: SLC17A5

2254. MAR09672
   fatty acid pool [lysosome] → fatty acid pool [cytosol]

2255. MAR08720
   fatty acid pool [cytosol] → fatty acid pool [extracellular] Closed in the default model.

2256. fatty acid pool transport (Cytosol to Peroxisome)
   fatty acid pool [cytosol] ⇌ fatty acid pool [peroxisome]

2257. MAR00612
   CDP-diacylglycerol-LD-PI pool [lysosome] → CDP-diacylglycerol-LD-PI pool [endoplasmic reticulum]

2258. MAR04961
   N-acetylglucosamine [lysosome] → N-acetylglucosamine [endoplasmic reticulum]
   Evidence: PMID 3988731, 6706970, 7050120 Closed in the default model.

2259. MAR05250
   PI pool [lysosome] → PI pool [endoplasmic reticulum] Closed in the default model.

2260. MAR05251
   PC-LD pool [lysosome] → PC-LD pool [endoplasmic reticulum]

2261. MAR00461
   PC-LD pool [cytosol] ⇌ PC-LD pool [endoplasmic reticulum]
   Genes: PCTP

2262. MAR05252
   PE-LD pool [lysosome] → PE-LD pool [endoplasmic reticulum]

2263. Transport of Lysophosphatidylethanolamine
   2 PE-LD pool [cytosol] ⇌ 2 PE-LD pool [endoplasmic reticulum]
   Genes: FABP1
   Evidence: PMID 9555061, 18511927, 9054409, 9082452, 19019918

2264. MAR05253
   PS-LD pool [lysosome] → PS-LD pool [endoplasmic reticulum] Closed in the default model.

2265. MAR05255
   2-lysolecithin pool [lysosome] → 2-lysolecithin pool [endoplasmic reticulum]

2266. MAR00462
   2-lysolecithin pool [cytosol] ⇌ 2-lysolecithin pool [endoplasmic reticulum]

2267. MAR09738
   (10Z)-heptadecenoic acid [lysosome] → (10Z)-heptadecenoic acid [cytosol]

2268. MAR09739
   (11Z,14Z)-eicosadienoic acid [lysosome] → (11Z,14Z)-eicosadienoic acid [cytosol]

2269. MAR09740
   (11Z,14Z,17Z)-eicosatrienoic acid [lysosome] → (11Z,14Z,17Z)-eicosatrienoic acid [cytosol]

2270. MAR09741
   (13Z)-eicosenoic acid [lysosome] → (13Z)-eicosenoic acid [cytosol]

2271. MAR09742
   (13Z)-octadecenoic acid [lysosome] → (13Z)-octadecenoic acid [cytosol]

2272. MAR09743
   (13Z,16Z)-docosadienoic acid [lysosome] → (13Z,16Z)-docosadienoic acid [cytosol]

2273. MAR09744
   (4Z,7Z,10Z,13Z,16Z)-DPA [lysosome] → (4Z,7Z,10Z,13Z,16Z)-DPA [cytosol]

2274. MAR09745
   (6Z,9Z)-octadecadienoic acid [lysosome] → (6Z,9Z)-octadecadienoic acid [cytosol]

2275. MAR09746
   (6Z,9Z,12Z,15Z,18Z)-TPA [lysosome] → (6Z,9Z,12Z,15Z,18Z)-TPA [cytosol]

2276. MAR09747
   (6Z,9Z,12Z,15Z,18Z,21Z)-THA [lysosome] → (6Z,9Z,12Z,15Z,18Z,21Z)-THA [cytosol]

2277. MAR09748
   (7Z)-octadecenoic acid [lysosome] → (7Z)-octadecenoic acid [cytosol]

2278. MAR09749
   (7Z)-tetradecenoic acid [lysosome] → (7Z)-tetradecenoic acid [cytosol]

2279. MAR09750
   (9E)-tetradecenoic acid [lysosome] → (9E)-tetradecenoic acid [cytosol]

2280. MAR09751
   (9Z,12Z,15Z,18Z)-TTA [lysosome] → (9Z,12Z,15Z,18Z)-TTA [cytosol]

2281. MAR09752
   (9Z,12Z,15Z,18Z,21Z)-TPA [lysosome] → (9Z,12Z,15Z,18Z,21Z)-TPA [cytosol]

2282. MAR09753
   10,13,16,19-docosatetraenoic acid [lysosome] → 10,13,16,19-docosatetraenoic acid [cytosol]

2283. MAR09754
   10,13,16-docosatriynoic acid [lysosome] → 10,13,16-docosatriynoic acid [cytosol]

2284. MAR09755
   12,15,18,21-tetracosatetraenoic acid [lysosome] → 12,15,18,21-tetracosatetraenoic acid [cytosol]

2285. MAR09756
   13,16,19-docosatrienoic acid [lysosome] → 13,16,19-docosatrienoic acid [cytosol]

2286. MAR09757
   7-palmitoleic acid [lysosome] → 7-palmitoleic acid [cytosol]

2287. MAR09758
   8,11-eicosadienoic acid [lysosome] → 8,11-eicosadienoic acid [cytosol]

2288. MAR09759
   9-eicosenoic acid [lysosome] → 9-eicosenoic acid [cytosol]

2289. MAR09760
   9-heptadecylenic acid [lysosome] → 9-heptadecylenic acid [cytosol]

2290. MAR09761
   adrenic acid [lysosome] → adrenic acid [cytosol]

2291. MAR09762
   arachidonate [lysosome] → arachidonate [cytosol]

2292. MAR09763
   behenic acid [lysosome] → behenic acid [cytosol]

2293. MAR09764
   cerotic acid [lysosome] → cerotic acid [cytosol]

2294. MAR09765
   cis-cetoleic acid [lysosome] → cis-cetoleic acid [cytosol]

2295. MAR09766
   cis-erucic acid [lysosome] → cis-erucic acid [cytosol]

2296. MAR09767
   cis-gondoic acid [lysosome] → cis-gondoic acid [cytosol]

2297. MAR09768
   cis-vaccenic acid [lysosome] → cis-vaccenic acid [cytosol]

2298. MAR09769
   DHA [lysosome] → DHA [cytosol]

2299. MAR09770
   dihomo-gamma-linolenate [lysosome] → dihomo-gamma-linolenate [cytosol]

2300. MAR09771
   DPA [lysosome] → DPA [cytosol]

2301. MAR09772
   eicosanoate [lysosome] → eicosanoate [cytosol]

2302. MAR09773
   elaidate [lysosome] → elaidate [cytosol]

2303. MAR09774
   EPA [lysosome] → EPA [cytosol]

2304. MAR09775
   gamma-linolenate [lysosome] → gamma-linolenate [cytosol]

2305. MAR09776
   henicosanoic acid [lysosome] → henicosanoic acid [cytosol]

2306. MAR09777
   lauric acid [lysosome] → lauric acid [cytosol]

2307. MAR09778
   lignocerate [lysosome] → lignocerate [cytosol]

2308. MAR09779
   linoleate [lysosome] → linoleate [cytosol]

2309. MAR09780
   linolenate [lysosome] → linolenate [cytosol] Closed in the default model.

2310. MAR09781
   margaric acid [lysosome] → margaric acid [cytosol]

2311. MAR09782
   mead acid [lysosome] → mead acid [cytosol]

2312. MAR09783
   myristic acid [lysosome] → myristic acid [cytosol]

2313. MAR09784
   nervonic acid [lysosome] → nervonic acid [cytosol]

2314. MAR00339
   ATP [cytosol] + H2O [cytosol] + nervonic acid [cytosol] → ADP [cytosol] + H+ [cytosol] + nervonic acid [extracellular] + Pi [cytosol]
   Genes: ABCA1

2315. MAR00336
   nervonic acid [extracellular] → nervonic acid [cytosol]
   Genes: SLC27A6 or FABP3 or SLC27A1 or CD36 or SLC27A3 or FABP2 or FABP1 or FABP7 or FABP5 or SLC27A4 or FABP6 or FABP4 or FABP12 or FABP9

2316. MAR08947, EC 6.2.1.-
   Na+ [extracellular] + nervonic acid [extracellular] → Na+ [cytosol] + nervonic acid [cytosol]
   Genes: SLC27A6 or SLC27A1 or SLC27A3 or SLC27A4 Closed in the default model.

2317. Transport of 15-Tetracosenoate, Diffusion
   ATP [cytosol] + H2O [cytosol] + nervonic acid [extracellular] → ADP [cytosol] + H+ [cytosol] + nervonic acid [cytosol] + Pi [cytosol]
   Genes: SLC27A5 or SLC27A6 or SLC27A1 or SLC27A2 or SLC27A3 or SLC27A4
   Evidence: PMID 16868315, 17901542, 16357361, 17495600 Closed in the default model.

2318. MAR09785
   nonadecylic acid [lysosome] → nonadecylic acid [cytosol]

2319. MAR00281
   ATP [cytosol] + H2O [cytosol] + nonadecylic acid [cytosol] → ADP [cytosol] + H+ [cytosol] + nonadecylic acid [extracellular] + Pi [cytosol]
   Genes: ABCA1

2320. MAR00278
   nonadecylic acid [extracellular] → nonadecylic acid [cytosol]
   Genes: SLC27A6 or FABP3 or SLC27A1 or CD36 or SLC27A3 or FABP2 or FABP1 or FABP7 or FABP5 or SLC27A4 or FABP6 or FABP4 or FABP12 or FABP9

2321. MAR09786
   oleate [lysosome] → oleate [cytosol]

2322. MAR00265
   ATP [cytosol] + H2O [cytosol] + oleate [cytosol] → ADP [cytosol] + H+ [cytosol] + oleate [extracellular] + Pi [cytosol]
   Genes: ABCA1
   Evidence: PMID 16858612

2323. MAR00262
   oleate [extracellular] → oleate [cytosol]
   Genes: SLC27A6 or FABP3 or SLC27A1 or CD36 or SLC27A3 or FABP2 or FABP1 or FABP7 or FABP5 or SLC27A4 or FABP6 or FABP4 or FABP12 or FABP9
   Evidence: PMID 12883891, 12856180, 11023036, 1554704, 18021224, 4553030, 793184, 8725559, 8781017, 12739169 Closed in the default model.

2324. MAR08940, EC 6.2.1.-
   Na+ [extracellular] + oleate [extracellular] → Na+ [cytosol] + oleate [cytosol]
   Genes: SLC27A6 or SLC27A1 or SLC27A3 or SLC27A4 Closed in the default model.

2325. Uptake of Octadecenoate
   ATP [cytosol] + CoA [cytosol] + oleate [extracellular] → AMP [cytosol] + oleoyl-CoA [cytosol] + PPi [cytosol]
   Genes: SLC27A4
   Evidence: PMID 10518211, 20086080, 12856180, 26635907

2326. Fatty Acid Intracellular Transport
   oleoyl-CoA [cytosol] ⇌ oleoyl-CoA [peroxisome]

2327. Postulated Transport Reaction, EC 2.3.1.86
   oleoyl-CoA [cytosol] → oleoyl-CoA [mitochondria] Closed in the default model.

2328. MAR09787
   omega-3-arachidonic acid [lysosome] → omega-3-arachidonic acid [cytosol]

2329. MAR00359
   ATP [cytosol] + H2O [cytosol] + omega-3-arachidonic acid [cytosol] → ADP [cytosol] + H+ [cytosol] + omega-3-arachidonic acid [extracellular] + Pi [cytosol]
   Genes: ABCA1

2330. MAR00356
   omega-3-arachidonic acid [extracellular] → omega-3-arachidonic acid [cytosol]
   Genes: SLC27A6 or FABP3 or SLC27A1 or CD36 or SLC27A3 or FABP2 or FABP1 or FABP7 or FABP5 or SLC27A4 or FABP6 or FABP4 or FABP12 or FABP9

2331. MAR09788
   palmitate [lysosome] → palmitate [cytosol]

2332. MAR09789
   palmitolate [lysosome] → palmitolate [cytosol]

2333. MAR09790
   pentadecylic acid [lysosome] → pentadecylic acid [cytosol]

2334. MAR00215
   ATP [cytosol] + H2O [cytosol] + pentadecylic acid [cytosol] → ADP [cytosol] + H+ [cytosol] + pentadecylic acid [extracellular] + Pi [cytosol]
   Genes: ABCA1

2335. MAR00212
   pentadecylic acid [extracellular] → pentadecylic acid [cytosol]
   Genes: SLC27A6 or FABP3 or SLC27A1 or CD36 or SLC27A3 or FABP2 or FABP1 or FABP7 or FABP5 or SLC27A4 or FABP6 or FABP4 or FABP12 or FABP9

2336. MAR09791
   physeteric acid [lysosome] → physeteric acid [cytosol]

2337. MAR00211
   ATP [cytosol] + H2O [cytosol] + physeteric acid [cytosol] → ADP [cytosol] + H+ [cytosol] + physeteric acid [extracellular] + Pi [cytosol]
   Genes: ABCA1

2338. MAR00208
   physeteric acid [extracellular] → physeteric acid [cytosol]
   Genes: SLC27A6 or FABP3 or SLC27A1 or CD36 or SLC27A3 or FABP2 or FABP1 or FABP7 or FABP5 or SLC27A4 or FABP6 or FABP4 or FABP12 or FABP9

2339. MAR09792
   stearate [lysosome] → stearate [cytosol]

2340. MAR00253
   ATP [cytosol] + H2O [cytosol] + stearate [cytosol] → ADP [cytosol] + H+ [cytosol] + Pi [cytosol] + stearate [extracellular]
   Genes: ABCA1
   Evidence: PMID 16858612

2341. MAR00248
   stearate [extracellular] → stearate [cytosol]
   Genes: SLC27A6 or FABP3 or SLC27A1 or CD36 or SLC27A3 or FABP2 or FABP1 or FABP7 or FABP5 or SLC27A4 or FABP6 or FABP4 or FABP12 or FABP9
   Evidence: PMID 12883891, 12856180, 11023036, 1554704, 18021224, 4553030, 793184, 8725559, 8781017, 12739169 Closed in the default model.

2342. MAR08941, EC 6.2.1.-
   Na+ [extracellular] + stearate [extracellular] → Na+ [cytosol] + stearate [cytosol]
   Genes: SLC27A6 or SLC27A1 or SLC27A3 or SLC27A4 Closed in the default model.

2343. Uptake of Octadecanoate (N-C18:0)
   ATP [cytosol] + CoA [cytosol] + stearate [extracellular] → AMP [cytosol] + PPi [cytosol] + stearoyl-CoA [cytosol]
   Evidence: PMID 10518211, 20086080, 12856180, 26635907 Closed in the default model.

2344. Fatty Acid Intracellular Transport, EC 2.4.99.7
   stearoyl-CoA [cytosol] ⇌ stearoyl-CoA [peroxisome]

2345. Transport of Stearoyl Coenzyme A from Cytosol to Peroxisomes
   ATP [cytosol] + H2O [cytosol] + stearoyl-CoA [cytosol] → ADP [cytosol] + H+ [cytosol] + Pi [cytosol] + stearoyl-CoA [peroxisome]
   Genes: ABCD1

2346. MAR09793
   stearidonic acid [lysosome] → stearidonic acid [cytosol]
   Genes: SLC27A5

2347. MAR00355
   ATP [cytosol] + H2O [cytosol] + stearidonic acid [cytosol] → ADP [cytosol] + H+ [cytosol] + Pi [cytosol] + stearidonic acid [extracellular]
   Genes: ABCA1

2348. MAR00352
   stearidonic acid [extracellular] → stearidonic acid [cytosol]
   Genes: SLC27A6 or FABP3 or SLC27A1 or CD36 or SLC27A3 or FABP2 or FABP1 or FABP7 or FABP5 or SLC27A4 or FABP6 or FABP4 or FABP12 or FABP9

2349. MAR09794
   tricosanoic acid [lysosome] → tricosanoic acid [cytosol]

2350. MAR00329
   ATP [cytosol] + H2O [cytosol] + tricosanoic acid [cytosol] → ADP [cytosol] + H+ [cytosol] + Pi [cytosol] + tricosanoic acid [extracellular]
   Genes: ABCA1

2351. MAR00326
   tricosanoic acid [extracellular] → tricosanoic acid [cytosol]
   Genes: SLC27A6 or FABP3 or SLC27A1 or CD36 or SLC27A3 or FABP2 or FABP1 or FABP7 or FABP5 or SLC27A4 or FABP6 or FABP4 or FABP12 or FABP9

2352. MAR09795
   tridecylic acid [lysosome] → tridecylic acid [cytosol]

2353. MAR00194
   ATP [cytosol] + H2O [cytosol] + tridecylic acid [cytosol] → ADP [cytosol] + H+ [cytosol] + Pi [cytosol] + tridecylic acid [extracellular]
   Genes: ABCA1

2354. MAR00191
   tridecylic acid [extracellular] → tridecylic acid [cytosol]
   Genes: SLC27A6 or FABP3 or SLC27A1 or CD36 or SLC27A3 or FABP2 or FABP1 or FABP7 or FABP5 or SLC27A4 or FABP6 or FABP4 or FABP12 or FABP9

2355. MAR09796
   ximenic acid [lysosome] → ximenic acid [cytosol]

2356. MAR00347
   ATP [cytosol] + H2O [cytosol] + ximenic acid [cytosol] → ADP [cytosol] + H+ [cytosol] + Pi [cytosol] + ximenic acid [extracellular]
   Genes: ABCA1

2357. MAR00344
   ximenic acid [extracellular] → ximenic acid [cytosol]
   Genes: SLC27A6 or FABP3 or SLC27A1 or CD36 or SLC27A3 or FABP2 or FABP1 or FABP7 or FABP5 or SLC27A4 or FABP6 or FABP4 or FABP12 or FABP9

2358. MAR00731
   ceramide pool [cytosol] → ceramide pool [Golgi apparatus]
   Genes: CERT1

2359. MAR00732
   CoA [cytosol] ⇌ CoA [Golgi apparatus]

2360. MAR00918
   UDP-galactose [cytosol] + UMP [Golgi apparatus] ⇌ UDP-galactose [Golgi apparatus] + UMP [cytosol]
   Genes: SLC35A3 or SLC35D2 or SLC35B4 or SLC35D2-HSD17B3

2361. MAR07715
   UMP [cytosol] ⇌ UMP [lysosome]

2362. MAR07204
   UDP-glucuronate [cytosol] + UMP [Golgi apparatus] ⇌ UDP-glucuronate [Golgi apparatus] + UMP [cytosol]

2363. MAR07433
   UDP-N-acetyl-D-galactosamine [cytosol] + UMP [Golgi apparatus] ⇌ UDP-N-acetyl-D-galactosamine [Golgi apparatus] + UMP [cytosol]
   Genes: SLC35A2

2364. MAR07434
   UDP-N-acetylglucosamine [cytosol] + UMP [Golgi apparatus] ⇌ UDP-N-acetylglucosamine [Golgi apparatus] + UMP [cytosol]
   Genes: SLC35D2 or SLC35D2-HSD17B3

2365. MAR04879
   UDP-glucose [cytosol] + UMP [endoplasmic reticulum] ⇌ UDP-glucose [endoplasmic reticulum] + UMP [cytosol]
   Evidence: PMID 9759482

2366. MAR04880
   UDP-glucuronate [cytosol] + UMP [endoplasmic reticulum] ⇌ UDP-glucuronate [endoplasmic reticulum] + UMP [cytosol]
   Genes: SLC35D1
   Evidence: PMID 9759482

2367. MAR08859
   UMP [cytosol] → UMP [endoplasmic reticulum] Closed in the default model.

2368. MAR04881
   UDP-N-acetylglucosamine [cytosol] + UMP [endoplasmic reticulum] → UDP-N-acetylglucosamine [endoplasmic reticulum] + UMP [cytosol]
   Genes: SLC35D2 or SLC35D2-HSD17B3
   Evidence: PMID 12759756, 17466261, 9759482

2369. MAR06385
   UDP-galactose [cytosol] + UMP [endoplasmic reticulum] → UDP-galactose [endoplasmic reticulum] + UMP [cytosol]
   Genes: SLC35A2
   Evidence: PMID 12759756

2370. MAR04892
   H2O [cytosol] ⇌ H2O [Golgi apparatus]

2371. MAR04955
   disialyl-T antigen [Golgi apparatus] → disialyl-T antigen [cytosol] Closed in the default model.

2372. MAR07173
   disialyl-T antigen [cytosol] → disialyl-T antigen [extracellular] Closed in the default model.

2373. MAR07201
   Xyl-L-Ser-[protein] [endoplasmic reticulum] → Xyl-L-Ser-[protein] [Golgi apparatus]

2374. MAR07431
   [protein]-L-serine [cytosol] → [protein]-L-serine [Golgi apparatus] Closed in the default model.

2375. MAR07437
   sialyl-Tn antigen [Golgi apparatus] → sialyl-Tn antigen [cytosol] Closed in the default model.

2376. MAR07184
   sialyl-Tn antigen [cytosol] → sialyl-Tn antigen [extracellular] Closed in the default model.

2377. MAR07693
   CMP [Golgi apparatus] + CMP-N-acetylneuraminate [cytosol] ⇌ CMP [cytosol] + CMP-N-acetylneuraminate [Golgi apparatus]
   Genes: SLC35A1

2378. MAR07740
   PAPS [cytosol] ⇌ PAPS [Golgi apparatus]
   Genes: SLC35B2

2379. MAR07743
   GDP [cytosol] + H+ [cytosol] ⇌ GDP [Golgi apparatus] + H+ [Golgi apparatus]
   Genes: KPNA6 or XPO7 or XPO6

2380. MAR07793
   H+ [cytosol] → H+ [Golgi apparatus] Closed in the default model.

2381. MAR08084
   cGMP [cytosol] → cGMP [Golgi apparatus] Closed in the default model.

2382. MAR08086
   cAMP [cytosol] → cAMP [Golgi apparatus] Closed in the default model.

2383. MAR08153
   gal-glcnac-gal-globoside [cytosol] → gal-glcnac-gal-globoside [Golgi apparatus] Closed in the default model.

2384. MAR08157
   sialyl(1,3)-sialyl(2,6)-galactosylgloboside [cytosol] ⇌ sialyl(1,3)-sialyl(2,6)-galactosylgloboside [Golgi apparatus]

2385. MAR08160
   sialyl(2,3)-sialyl(2,6)-galactosylgloboside [cytosol] ⇌ sialyl(2,3)-sialyl(2,6)-galactosylgloboside [Golgi apparatus]

2386. MAR08163
   disialylgalactosylgloboside [cytosol] ⇌ disialylgalactosylgloboside [Golgi apparatus]

2387. MAR08195
   beta-GalNAc-globoside [cytosol] → beta-GalNAc-globoside [Golgi apparatus] Closed in the default model.

2388. MAR08199
   alpha-GalNAc-globoside [cytosol] ⇌ alpha-GalNAc-globoside [Golgi apparatus]

2389. MAR08205
   D-galactosyl-N-acylsphingosine [cytosol] → D-galactosyl-N-acylsphingosine [Golgi apparatus] Closed in the default model.

2390. MAR08207
   sulfatide galactocerebroside [cytosol] ⇌ sulfatide galactocerebroside [Golgi apparatus]

2391. MAR08213
   digalactosylceramidesulfate [cytosol] → digalactosylceramidesulfate [Golgi apparatus] Closed in the default model.

2392. MAR08215
   digalactosylceramide [cytosol] → digalactosylceramide [Golgi apparatus] Closed in the default model.

2393. MAR08222
   fucosyl-galactosylgloboside [cytosol] → fucosyl-galactosylgloboside [Golgi apparatus] Closed in the default model.

2394. MAR08230
   9-O-acetylated-GD3 [cytosol] ⇌ 9-O-acetylated-GD3 [Golgi apparatus]

2395. MAR08232
   9-O-acetylated-GT3 [cytosol] ⇌ 9-O-acetylated-GT3 [Golgi apparatus]

2396. MAR08241
   SM pool [cytosol] → SM pool [Golgi apparatus] Closed in the default model.

2397. Vesicle Transport of Sphingomyelin from Golgi to Extracellular
   SM pool [Golgi apparatus] → SM pool [extracellular] Closed in the default model.

2398. Endocytosis of Sphingomyelin
   ATP [lysosome] + H2O [lysosome] + SM pool [extracellular] → ADP [lysosome] + H+ [lysosome] + Pi [lysosome] + SM pool [lysosome] Closed in the default model.

2399. MAR08252
   galgalgalthcrm heparan sulfate [cytosol] → galgalgalthcrm heparan sulfate [Golgi apparatus] Closed in the default model.

2400. MAR08265
   fucacgalfucgalacglcgalgluside heparan sulfate [cytosol] → fucacgalfucgalacglcgalgluside heparan sulfate [Golgi apparatus] Closed in the default model.

2401. MAR08269
   fucgalfucgalacglcgalgluside heparan sulfate [cytosol] → fucgalfucgalacglcgalgluside heparan sulfate [Golgi apparatus] Closed in the default model.

2402. MAR08272
   glycolipid [cytosol] → glycolipid [Golgi apparatus] Closed in the default model.

2403. MAR08282
   galfuc12gal14acglcgalgluside heparan sulfate [cytosol] → galfuc12gal14acglcgalgluside heparan sulfate [Golgi apparatus] Closed in the default model.

2404. MAR08289
   type III A glycolipid [cytosol] → type III A glycolipid [Golgi apparatus] Closed in the default model.

2405. MAR08296
   type IIIAb [cytosol] → type IIIAb [Golgi apparatus] Closed in the default model.

2406. MAR08299
   galfucgalacglcgal14acglcgalgluside heparan sulfate [cytosol] → galfucgalacglcgal14acglcgalgluside heparan sulfate [Golgi apparatus] Closed in the default model.

2407. Blood Group Intracellular Transport, EC 3.2.1.23
   galfucgalacglcgal14acglcgalgluside heparan sulfate [Golgi apparatus] → G00083 [cytosol] Closed in the default model.

2408. MAR09646
   G00083 [cytosol] → G00083 [extracellular] Closed in the default model.

2409. MAR08303
   galgalfucfucgalacglcgalacglcgal14acglcgalgluside heparan sulfate [cytosol] → galgalfucfucgalacglcgalacglcgal14acglcgalgluside heparan sulfate [Golgi apparatus] Closed in the default model.

2410. MAR08310
   fucfucfucgalacglc13galacglcgal14acglcgalgluside heparan sulfate [cytosol] ⇌ fucfucfucgalacglc13galacglcgal14acglcgalgluside heparan sulfate [Golgi apparatus]

2411. MAR08312
   fucfuc132galacglcgal14acglcgalgluside heparan sulfate [cytosol] → fucfuc132galacglcgal14acglcgalgluside heparan sulfate [Golgi apparatus] Closed in the default model.

2412. MAR08314
   fucfucfucgalacglcgal14acglcgalgluside heparan sulfate [cytosol] → fucfucfucgalacglcgal14acglcgalgluside heparan sulfate [Golgi apparatus] Closed in the default model.

2413. MAR08320
   IV3Neu5Ac,III4Fuc-Lc4Cer [cytosol] → IV3Neu5Ac,III4Fuc-Lc4Cer [Golgi apparatus] Closed in the default model.

2414. MAR08323
   lacto-N-fucopentaosyl-III-ceramide [cytosol] → lacto-N-fucopentaosyl-III-ceramide [Golgi apparatus] Closed in the default model.

2415. MAR08328
   3,8-LD1 [cytosol] → 3,8-LD1 [Golgi apparatus] Closed in the default model.

2416. MAR08335
   III3Fuc-nLc6Cer [cytosol] → III3Fuc-nLc6Cer [Golgi apparatus] Closed in the default model.

2417. MAR08338
   VI3NeuAc-nLc6Cer [cytosol] → VI3NeuAc-nLc6Cer [Golgi apparatus] Closed in the default model.

2418. MAR08793
   PAP [Golgi apparatus] → PAP [cytosol]

2419. MAR08834
   Pi [Golgi apparatus] → Pi [cytosol]

2420. MAR08874
   IV3NeuAc,III3Fuc-nLc4Cer [cytosol] → IV3NeuAc,III3Fuc-nLc4Cer [Golgi apparatus] Closed in the default model.

2421. MAR08880
   GD1beta [cytosol] ⇌ GD1beta [Golgi apparatus]

2422. MAR08882
   GD1c [cytosol] ⇌ GD1c [Golgi apparatus]

2423. MAR08895
   GP1calpha [cytosol] ⇌ GP1calpha [Golgi apparatus]

2424. MAR08897
   GP1c [cytosol] → GP1c [Golgi apparatus] Closed in the default model.

2425. MAR08900
   GQ1balpha [cytosol] ⇌ GQ1balpha [Golgi apparatus]

2426. MAR08902
   GQ1b [cytosol] → GQ1b [Golgi apparatus] Closed in the default model.

2427. MAR08904
   GT1a [cytosol] → GT1a [Golgi apparatus] Closed in the default model.

2428. MAR08920
   mannose [Golgi apparatus] → mannose [cytosol]

2429. MAR09665
   AMP [Golgi apparatus] → AMP [cytosol] Closed in the default model.

2430. MAR09666
   phosphatidate-LD-PC pool [Golgi apparatus] → phosphatidate-LD-PC pool [cytosol] Closed in the default model.

2431. phosphatidate-LD-PC pool transport(Cytosol to Mitochondria)
   phosphatidate-LD-PC pool [cytosol] → phosphatidate-LD-PC pool [mitochondria] Closed in the default model.

2432. MAR09667
   n5m2masn [Golgi apparatus] ⇌ n5m2masn [cytosol]

2433. MAR09648
   n5m2masn [cytosol] ⇌ n5m2masn [extracellular]

2434. MAR09668
   glcnac-alpha-1,4-core 2 [Golgi apparatus] → glcnac-alpha-1,4-core 2 [cytosol] Closed in the default model.

2435. MAR09655
   glcnac-alpha-1,4-core 2 [cytosol] → glcnac-alpha-1,4-core 2 [extracellular] Closed in the default model.

2436. MAR09669
   core 5 [Golgi apparatus] → core 5 [cytosol] Closed in the default model.

2437. MAR09660
   core 5 [cytosol] → core 5 [extracellular] Closed in the default model.

2438. MAR09670
   core 7 [Golgi apparatus] → core 7 [cytosol] Closed in the default model.

2439. MAR09661
   core 7 [cytosol] → core 7 [extracellular] Closed in the default model.

2440. MAR09671
   core 8 [Golgi apparatus] → core 8 [cytosol] Closed in the default model.

2441. MAR09662
   core 8 [cytosol] → core 8 [extracellular] Closed in the default model.

2442. MAR07182
   G00032 [Golgi apparatus] → G00032 [extracellular]

2443. MAR07330
   G00022 [Golgi apparatus] → G00022 [extracellular]

2444. MAR07307
   (alpha-D-mannosyl)8-beta-D-mannosyl-diacetylchitobiosyl-L-asparagine (protein) [endoplasmic reticulum] → (alpha-D-mannosyl)8-beta-D-mannosyl-diacetylchitobiosyl-L-asparagine (protein) [Golgi apparatus]

2445. MAR01809
   5beta-cholestan-3alpha,7alpha,12alpha-triol [cytosol] ⇌ 5beta-cholestan-3alpha,7alpha,12alpha-triol [endoplasmic reticulum]

2446. MAR00730
   ceramide pool [cytosol] ⇌ ceramide pool [endoplasmic reticulum]
   Genes: VAPA or CERT1 or VAPB or CSNK1G2 or PPM1L or PRKD1
   Evidence: PMID 10856719

2447. MAR00768
   glucosylceramide pool [cytosol] → glucosylceramide pool [endoplasmic reticulum]
   Genes: CERT1
   Evidence: PMID 10856719

2448. MAR00771
   SM pool [cytosol] → SM pool [endoplasmic reticulum] Closed in the default model.

2449. MAR00966
   5(S)-HETE [cytosol] → 5(S)-HETE [endoplasmic reticulum] Closed in the default model.

2450. MAR01143
   5-oxo-6-trans-LTB4 [cytosol] ⇌ 5-oxo-6-trans-LTB4 [endoplasmic reticulum]

2451. MAR01189
   5-oxo-(6E)-12-epi-LTB4 [cytosol] ⇌ 5-oxo-(6E)-12-epi-LTB4 [endoplasmic reticulum]

2452. MAR01240
   10,11-dihydro-20-trihydroxy-LTB4 [endoplasmic reticulum] → 10,11-dihydro-20-trihydroxy-LTB4 [cytosol]

2453. MAR01252
   20-CoA-20-oxo-LTB4 [cytosol] → 20-CoA-20-oxo-LTB4 [endoplasmic reticulum] Closed in the default model.

2454. MAR01269
   10,11-dihydro-LTB4-CoA [cytosol] → 10,11-dihydro-LTB4-CoA [endoplasmic reticulum]

2455. MAR01392, EC 1.14.99.1
   2 H+ [cytosol] + prostaglandin G1 [cytosol] → H2O [endoplasmic reticulum] + prostaglandin H1 [cytosol]
   Genes: PTGS2 or PTGS1 Closed in the default model.

2456. MAR01937
   pregnenolone [cytosol] → pregnenolone [endoplasmic reticulum] Closed in the default model.

2457. MAR01998
   cortisol [cytosol] ⇌ cortisol [endoplasmic reticulum]

2458. MAR02039
   estrone [cytosol] ⇌ estrone [endoplasmic reticulum]

2459. MAR02066
   estrone-2,3-quinone [cytosol] ⇌ estrone-2,3-quinone [endoplasmic reticulum]

2460. MAR02081
   estrone-3,4-quinone [cytosol] ⇌ estrone-3,4-quinone [endoplasmic reticulum]

2461. MAR02092
   17beta-estradiol-3,4-quinone [cytosol] ⇌ 17beta-estradiol-3,4-quinone [endoplasmic reticulum]

2462. MAR02103
   17beta-estradiol-2,3-quinone [cytosol] ⇌ 17beta-estradiol-2,3-quinone [endoplasmic reticulum]

2463. MAR02554
   leukotriene B5 [cytosol] ⇌ leukotriene B5 [endoplasmic reticulum]

2464. MAR03953
   6-phospho-D-gluconate [cytosol] → 6-phospho-D-gluconate [endoplasmic reticulum] Closed in the default model.

2465. MAR04846
   AMP [cytosol] + ATP [endoplasmic reticulum] ⇌ AMP [endoplasmic reticulum] + ATP [cytosol]
   Evidence: PMID 14598172, 18406340, 9759482

2466. MAR04856
   glucose-6-phosphate [cytosol] ⇌ glucose-6-phosphate [endoplasmic reticulum]
   Genes: GPI or SLC37A4
   Evidence: PMID 11879177, 12062448

2467. MAR04876
   ribose-5-phosphate [cytosol] ⇌ ribose-5-phosphate [endoplasmic reticulum]

2468. MAR04877
   ribulose-5-phosphate [cytosol] → ribulose-5-phosphate [endoplasmic reticulum]
   Evidence: PMID 16756494 Closed in the default model.

2469. MAR04878
   UDP-glucose [cytosol] → UDP-glucose [endoplasmic reticulum]
   Evidence: PMID 7050120 Closed in the default model.

2470. MAR04883
   H2O [cytosol] → H2O [endoplasmic reticulum]
   Evidence: PMID 3888072, 4684694 Closed in the default model.

2471. MAR04894
   O2 [cytosol] ⇌ O2 [endoplasmic reticulum]

2472. MAR04906
   ADP [endoplasmic reticulum] + ATP [cytosol] → ADP [cytosol] + ATP [endoplasmic reticulum]
   Genes: NME1-NME2 or NME3 or NME4 or NME5 or NME7 or AK9 or NME6 or NME1 or NME2
   Evidence: PMID 1459, 18406340, 8132483, 14598172

2473. MAR04913
   CoA [cytosol] → CoA [endoplasmic reticulum]
   Evidence: PMID 14598172 Closed in the default model.

2474. MAR04917
   CO2 [cytosol] ⇌ CO2 [endoplasmic reticulum]
   Evidence: PMID 3888072, 911815

2475. MAR04941
   CMP [cytosol] ⇌ CMP [endoplasmic reticulum]
   Evidence: PMID 7325681

2476. MAR05012
   N-acetyl-D-mannosamine [endoplasmic reticulum] → N-acetyl-D-mannosamine [extracellular] Closed in the default model.

2477. MAR05205
   apoA1 [cytosol] → apoA1 [endoplasmic reticulum]
   Evidence: PMID 12006608 Closed in the default model.

2478. MAR05245
   VLDL [endoplasmic reticulum] → VLDL [extracellular] Closed in the default model.

2479. MAR00006, EC 3.1.1.34, 3.1.1.23
   VLDL → 10385 TAG-VLDL pool + VLDL remnant  (extracellular)
   Genes: MGLL or ABHD12 or SDC1 or HSPG2 or ABHD6 or LPL or GPIHBP1 Closed in the default model.

2480. MAR00007, EC 3.1.1.34
   H2O + TAG-VLDL pool → 1,2-diacylglycerol-VLDL pool + fatty acid-VLDL pool  (extracellular)
   Genes: LPL Closed in the default model.

2481. MAR00008, EC 3.1.1.34
   1,2-diacylglycerol-VLDL pool + H2O → 1-acylglycerol-VLDL pool + fatty acid-VLDL pool  (extracellular)
   Genes: LPL Closed in the default model.

2482. MAR00009
   1-acylglycerol-VLDL pool [extracellular] → 1-acylglycerol-VLDL pool [cytosol]

2483. Triacylglycerol Transport, EC 3.1.6.2
   TAG-VLDL pool [extracellular] → TAG-VLDL pool [cytosol] Closed in the default model.

2484. Export of Triglyceride
   TAG-VLDL pool [cytosol] → TAG-VLDL pool [extracellular] Closed in the default model.

2485. TAG-VLDL pool transport (Cytosol to Endoplasmic reticulum)
   TAG-VLDL pool [cytosol] → TAG-VLDL pool [endoplasmic reticulum] Closed in the default model.

2486. MAR05241
   VLDL remnant [extracellular] → VLDL remnant [lysosome]
   Genes: LDLR Closed in the default model.

2487. MAR05342
   H+ [cytosol] + Pi [cytosol] → H+ [endoplasmic reticulum] + Pi [endoplasmic reticulum]
   Genes: SLC17A7 or SLC17A3
   Evidence: PMID 8691743 Closed in the default model.

2488. MAR05347
   PPi [cytosol] → PPi [endoplasmic reticulum]
   Evidence: PMID 3031070, 6253473 Closed in the default model.

2489. MAR05354
   CDP-choline [cytosol] → CDP-choline [endoplasmic reticulum] Closed in the default model.

2490. MAR06386
   glucose-6-phosphate [cytosol] + Pi [endoplasmic reticulum] → glucose-6-phosphate [endoplasmic reticulum] + Pi [cytosol]
   Genes: SLC37A4
   Evidence: PMID 12811562

2491. MAR06387
   Na+ [cytosol] + Pi [cytosol] → Na+ [endoplasmic reticulum] + Pi [endoplasmic reticulum]
   Evidence: PMID 17466261 Closed in the default model.

2492. MAR06388
   Pi [endoplasmic reticulum] + PPi [cytosol] → Pi [cytosol] + PPi [endoplasmic reticulum]
   Evidence: PMID 8691743 Closed in the default model.

2493. MAR06425
   alpha-tocotrienol [cytosol] → alpha-tocotrienol [endoplasmic reticulum] Closed in the default model.

2494. MAR06430
   13-carboxy-alpha-tocotrienol [endoplasmic reticulum] → 13-carboxy-alpha-tocotrienol [cytosol] Closed in the default model.

2495. MAR06431
   13-carboxy-alpha-tocotrienol [cytosol] → 13-carboxy-alpha-tocotrienol [mitochondria]

2496. MAR06445
   13-carboxy-gamma-tocotrienol [endoplasmic reticulum] → 13-carboxy-gamma-tocotrienol [cytosol] Closed in the default model.

2497. MAR06446
   13-carboxy-gamma-tocotrienol [cytosol] → 13-carboxy-gamma-tocotrienol [mitochondria]

2498. MAR06463
   gamma-tocopherol [cytosol] → gamma-tocopherol [endoplasmic reticulum] Closed in the default model.

2499. MAR06468
   13-carboxy-gamma-tocopherol [cytosol] → 13-carboxy-gamma-tocopherol [endoplasmic reticulum] Closed in the default model.

2500. MAR06475
   alpha-tocopherol [cytosol] → alpha-tocopherol [endoplasmic reticulum] Closed in the default model.

2501. MAR06480
   13-carboxy-alpha-tocopherol [endoplasmic reticulum] → 13-carboxy-alpha-tocopherol [cytosol] Closed in the default model.

2502. MAR06481
   13-carboxy-alpha-tocopherol [cytosol] → 13-carboxy-alpha-tocopherol [mitochondria]

2503. MAR07257
   dolichyl-phosphate [endoplasmic reticulum] → dolichyl-phosphate [cytosol]

2504. MAR07262
   dolichol [cytosol] → dolichol [endoplasmic reticulum] Closed in the default model.

2505. MAR07272
   dolichyl-phosphate-D-mannose [cytosol] → dolichyl-phosphate-D-mannose [endoplasmic reticulum]

2506. MAR07273
   G00006 [cytosol] → G00006 [endoplasmic reticulum]

2507. MAR07766
   SAM [cytosol] → SAM [endoplasmic reticulum] Closed in the default model.

2508. MAR07768
   SAH [cytosol] → SAH [endoplasmic reticulum] Closed in the default model.

2509. MAR07772
   NAD+ [endoplasmic reticulum] → NAD+ [cytosol] Closed in the default model.

2510. MAR07776
   NADH [cytosol] → NADH [endoplasmic reticulum] Closed in the default model.

2511. MAR07778
   NADP+ [endoplasmic reticulum] → NADP+ [cytosol]

2512. MAR07780
   NADPH [cytosol] → NADPH [endoplasmic reticulum]

2513. MAR07789
   FADH2 [cytosol] → FADH2 [endoplasmic reticulum]

2514. MAR07791
   FAD [endoplasmic reticulum] → FAD [cytosol]

2515. MAR07929
   11-deoxycortisol [cytosol] ⇌ 11-deoxycortisol [endoplasmic reticulum]

2516. MAR07933
   11-deoxycorticosterone [cytosol] → 11-deoxycorticosterone [endoplasmic reticulum] Closed in the default model.

2517. MAR07947
   pregnenolone sulfate [cytosol] → pregnenolone sulfate [endoplasmic reticulum] Closed in the default model.

2518. MAR07953
   dehydroepiandrosterone [cytosol] ⇌ dehydroepiandrosterone [endoplasmic reticulum]

2519. MAR07956
   testosterone [cytosol] ⇌ testosterone [endoplasmic reticulum]

2520. MAR07960
   6beta-hydroxytestosterone [cytosol] → 6beta-hydroxytestosterone [endoplasmic reticulum] Closed in the default model.

2521. MAR07963
   estrone-glucuronide [cytosol] → estrone-glucuronide [endoplasmic reticulum] Closed in the default model.

2522. MAR07966
   androsterone-glucuronide [cytosol] ⇌ androsterone-glucuronide [endoplasmic reticulum]

2523. MAR07969
   estradiol-17beta [cytosol] ⇌ estradiol-17beta [endoplasmic reticulum]

2524. MAR07981
   etiocholan-3alpha-ol-17-one 3-glucuronide [cytosol] ⇌ etiocholan-3alpha-ol-17-one 3-glucuronide [endoplasmic reticulum]

2525. MAR07983
   estriol [cytosol] ⇌ estriol [endoplasmic reticulum]

2526. MAR07985
   16-glucuronide-estriol [cytosol] ⇌ 16-glucuronide-estriol [endoplasmic reticulum]

2527. MAR07988
   5-alpha-dihydrotestosterone [cytosol] ⇌ 5-alpha-dihydrotestosterone [endoplasmic reticulum]

2528. MAR07989
   5alpha-dihydrotestosterone-glucuronide [cytosol] ⇌ 5alpha-dihydrotestosterone-glucuronide [endoplasmic reticulum]

2529. MAR08030
   N6,N6,N6-trimethyl-L-lysine [endoplasmic reticulum] → N6,N6,N6-trimethyl-L-lysine [cytosol]

2530. Transport of N6, N6, N6-Trimethyl-L-Lysine, Diffusion
   N6,N6,N6-trimethyl-L-lysine [cytosol] ⇌ N6,N6,N6-trimethyl-L-lysine [extracellular]

2531. MAR08058
   ebastine [cytosol] → ebastine [endoplasmic reticulum] Closed in the default model.

2532. MAR08060
   hydroxylated-ebastine [cytosol] → hydroxylated-ebastine [endoplasmic reticulum] Closed in the default model.

2533. MAR08234
   sphingosine-1-phosphate [cytosol] ⇌ sphingosine-1-phosphate [endoplasmic reticulum]

2534. MAR08236
   sphingosine [cytosol] ⇌ sphingosine [endoplasmic reticulum]

2535. MAR08239
   sphinganine-1-phosphate [cytosol] ⇌ sphinganine-1-phosphate [endoplasmic reticulum]

2536. MAR08347
   L-gulono-1,4-lactone [cytosol] → L-gulono-1,4-lactone [endoplasmic reticulum] Closed in the default model.

2537. MAR08350
   D-glucurono-6,3-lactone [cytosol] → D-glucurono-6,3-lactone [endoplasmic reticulum] Closed in the default model.

2538. MAR08351
   L-gulonate [endoplasmic reticulum] → L-gulonate [cytosol]

2539. MAR08358
   acetaldehyde [cytosol] ⇌ acetaldehyde [endoplasmic reticulum]

2540. MAR08382
   glucosaminyl-acylphosphatidylinositol [cytosol] → glucosaminyl-acylphosphatidylinositol [endoplasmic reticulum]

2541. MAR08594
   androsterone [cytosol] ⇌ androsterone [endoplasmic reticulum]

2542. MAR08715
   retinoyl-glucuronide [endoplasmic reticulum] → retinoyl-glucuronide [cytosol]

2543. MAR08714
   retinoyl-glucuronide [cytosol] → retinoyl-glucuronide [extracellular]

2544. MAR08716
   13-cis-retinoate [cytosol] → 13-cis-retinoate [endoplasmic reticulum]

2545. MAR08719
   13-cis-retinoyl-glucuronide [endoplasmic reticulum] → 13-cis-retinoyl-glucuronide [cytosol] Closed in the default model.

2546. MAR08718
   13-cis-retinoyl-glucuronide [cytosol] → 13-cis-retinoyl-glucuronide [extracellular]

2547. MAR08851
   testosterone glucuronide [cytosol] ⇌ testosterone glucuronide [endoplasmic reticulum]

2548. MAR08855
   thromboxane A2 [cytosol] ⇌ thromboxane A2 [endoplasmic reticulum]

2549. MAR08906
   4-hydroxy-17beta-estradiol [cytosol] → 4-hydroxy-17beta-estradiol [endoplasmic reticulum] Closed in the default model.

2550. MAR08919
   mannose [endoplasmic reticulum] → mannose [cytosol]

2551. MAR09625
   1,2-diacylglycerol-LD-PE pool [endoplasmic reticulum] → 1,2-diacylglycerol-LD-PE pool [cytosol]

2552. MAR09626
   sulfate [endoplasmic reticulum] → sulfate [cytosol] Closed in the default model.

2553. MAR09627
   LacCer pool [endoplasmic reticulum] ⇌ LacCer pool [cytosol]

2554. MAR09640
   LacCer pool [cytosol] ⇌ LacCer pool [extracellular]

2555. MAR08202
   LacCer pool [cytosol] ⇌ LacCer pool [lysosome]

2556. MAR08145
   LacCer pool [cytosol] ⇌ LacCer pool [Golgi apparatus]

2557. MAR09628
   GSSG [endoplasmic reticulum] ⇌ GSSG [cytosol]

2558. Oxidized Glutathione Irreversible Active Transport (Rbc)
   ATP [cytosol] + GSSG [cytosol] + H2O [cytosol] → ADP [cytosol] + GSSG [extracellular] + H+ [cytosol] + Pi [cytosol]
   Evidence: PMID 21749716 Closed in the default model.

2559. MAR09629
   gpi_sig [endoplasmic reticulum] ⇌ gpi_sig [cytosol]

2560. MAR09635
   gpi_sig [cytosol] ⇌ gpi_sig [extracellular]

2561. MAR09630
   m3gacpail_prot heparan sulfate [endoplasmic reticulum] ⇌ m3gacpail_prot heparan sulfate [cytosol]

2562. MAR09658
   m3gacpail_prot heparan sulfate [cytosol] ⇌ m3gacpail_prot heparan sulfate [extracellular]

2563. MAR09631
   mem2emgacpail_prot heparan sulfate [endoplasmic reticulum] ⇌ mem2emgacpail_prot heparan sulfate [cytosol]